SRR9275428.asm1 (Gibbons-Lab/2021_microbiome_course_data): Secondary transporters
Organism: an organism or community that the file does not name
7 reactions and 4 genes.
The model file names no subsystems; reactions are grouped by the subsystem or pathway that their identifiers have in BiGG, VMH, KEGG or MetaCyc, so a group may be only a fragment of its pathway.

1. CELBt2
   Cellobiose [extracellular space] + H+ [extracellular space] => Cellobiose [cytosol] + H+ [cytosol]
   Genes: k141_3_51

2. GALt2_3
   Beta D-Galactose [extracellular space] + H+ [extracellular space] => Beta D-Galactose [cytosol] + H+ [cytosol]
   Genes: k141_3_51

3. GLCAt2
   Alpha D-glucose [extracellular space] + H+ [extracellular space] => Alpha D-glucose [cytosol] + H+ [cytosol]
   Genes: k141_3_51

4. MALt3r
   H+ [extracellular space] + L-Malate [cytosol] => H+ [cytosol] + L-Malate [extracellular space]
   Genes: k141_36_120

5. NAt6
   H+ [extracellular space] + Sodium [extracellular space] => H+ [cytosol] + Sodium [cytosol]
   Genes: k141_1_49

6. D sorbitol transport in via proton symport (SBTt2)
   H+ [extracellular space] + D-Sorbitol [extracellular space] => H+ [cytosol] + D-Sorbitol [cytosol]
   Genes: k141_3_51

7. XANt3
   Uracil [extracellular space] + Xanthine [extracellular space] => Uracil [cytosol] + Xanthine [cytosol]
   Genes: k141_52_7